Inorganic Ion Transport and Metabolism in Achromobacter xylosoxidans
Subsystem of Achromobacter xylosoxidans GCA_010815595.1 (cristalzucsd/Achromobacter_xylosoxidans), a genome-scale metabolic model of Achromobacter xylosoxidans. It holds 76 reactions and 56 genes.
The model file names no subsystems; reactions are grouped by the subsystem or pathway that their identifiers have in BiGG, VMH, KEGG or MetaCyc, so a group may be only a fragment of its pathway.

- 2 O2 + Hydrogen sulfide → 2 H+ + Sulfate in the cytoplasm. Hydrogen sulfide oxidation, no gene assigned.
- O2 [periplasm] ⇌ O2 [cytoplasm]. O2 transport via diffusion (periplasm), spontaneous (no gene).
- H+ [periplasm] + Enterochelin [periplasm] → H+ [cytoplasm] + Enterochelin [extracellular]. Enterochelin transport (secretion periplasm), encoded by G_NEV09167__46__1 [NEV09167.1].
- Iron (Fe3+) + Enterochelin → Fe-enterobactin in the extracellular. Enterobactin Fe(III) binding (spontaneous), spontaneous (no gene).
- Nitric oxide [periplasm] ⇌ Nitric oxide [cytoplasm]. NO transport (diffusion), spontaneous (no gene).
- Nitrous oxide [periplasm] ⇌ Nitrous oxide [cytoplasm]. Nitrious oxide transport (diffusion), spontaneous (no gene).
- Ferrichrome minus Fe(III) + Iron (Fe3+) → Ferrichrome in the extracellular. Ferrichrome Fe(III)-loading reaction (spontaneous), spontaneous (no gene).
- Aerobactin minus Fe3 + Iron (Fe3+) → Aerobactin in the extracellular. Aerobactin Fe-loading reaction (spontaneous), spontaneous (no gene).
- Iron (Fe3+) + Ferroxamine minus Fe(3) → Generic ferrioxamine-Fe-III in the extracellular. Ferroxamine Fe3-loading reaction (spontaneous), spontaneous (no gene).
- Iron (Fe3+) + Fe(III)hydoxamate, unloaded → Fe(III)hydroxamate in the extracellular. Fe(III) hydroxamate Fe-loading reaction (spontaneaous), spontaneous (no gene).
- Coprogen unloaded (no Fe(III)) + Iron (Fe3+) → Coprogen in the extracellular. Coprogen Fe-loading reaction (spontaneaous), spontaneous (no gene).
- Ammonium [periplasm] ⇌ Ammonium [cytoplasm]. Ammonia reversible transport (periplasm), encoded by G_NEV05119__46__1 [NEV05119.1].
- Nitrate [periplasm] + Nitrite [cytoplasm] → Nitrite [periplasm] + Nitrate [cytoplasm]. Nitrate transport in via nitrite antiport (periplasm), encoded by G_NEV06830__46__1 [NEV06830.1] or G_NEV06829__46__1 [NEV06829.1].
- ATP [cytoplasm] + Tungstate [periplasm] + H2O [cytoplasm] → H+ [cytoplasm] + ADP [cytoplasm] + Phosphate [cytoplasm] + Tungstate [cytoplasm]. Tungstate transport via ABC system (periplasm) (EC 3.6.3.55), encoded by G_NEV08778__46__1 [NEV08778.1] and G_NEV08777__46__1 [NEV08777.1] and G_NEV08776__46__1 [NEV08776.1].
- ATP [cytoplasm] + Molybdate [periplasm] + H2O [cytoplasm] → H+ [cytoplasm] + ADP [cytoplasm] + Phosphate [cytoplasm] + Molybdate [cytoplasm]. Molybdate transport via ABC system (periplasm) (EC 3.6.3.29), encoded by G_NEV08778__46__1 [NEV08778.1] and G_NEV08777__46__1 [NEV08777.1] and G_NEV08776__46__1 [NEV08776.1].
- ATP [cytoplasm] + Magnesium [periplasm] + H2O [cytoplasm] → H+ [cytoplasm] + Magnesium [cytoplasm] + ADP [cytoplasm] + Phosphate [cytoplasm]. Magnesium (Mg+2) ABC transporter (ubtake, periplasm) (EC 3.6.3.2), encoded by G_NEV04930__46__1 [NEV04930.1].
- 2 H+ [cytoplasm] + Magnesium [periplasm] ⇌ 2 H+ [periplasm] + Magnesium [cytoplasm]. Magnesium (Mg+2) transport in/out via proton antiport (periplasm), no gene assigned.
- Sulfur dioxide [periplasm] ⇌ Sulfur dioxide [cytoplasm]. SO2 transport via diffusion (periplasm), spontaneous (no gene).
- H+ [periplasm] + Sulfate [periplasm] → H+ [cytoplasm] + Sulfate [cytoplasm]. Sulfate transport in via proton symport (periplasm to cytoplasm), no gene assigned.
- Sodium [periplasm] + Calcium [cytoplasm] ⇌ Calcium [periplasm] + Sodium [cytoplasm]. Calcium / sodium antiporter (1:1), no gene assigned.
- Magnesium [periplasm] → Magnesium [cytoplasm]. Magnesium (+2) transport in via diffusion, encoded by G_NEV05419__46__1 [NEV05419.1].
- H+ [cytoplasm] + 2 Chloride [periplasm] → H+ [periplasm] + 2 Chloride [cytoplasm]. Chloride transport out via proton antiport (2:1) (periplasm), encoded by G_NEV03592__46__1 [NEV03592.1].
- 2 Citrate + Iron (Fe3+) → Fe(III)dicitrate in the extracellular. Dicitrate Fe(III) binding (spontaneous), spontaneous (no gene).
- H+ [periplasm] + Phosphate [periplasm] → H+ [cytoplasm] + Phosphate [cytoplasm]. Phosphate reversible transport via symport (periplasm), encoded by G_NEV08385__46__1 [NEV08385.1].
- Chloride [periplasm] → Chloride [cytoplasm]. Chloride ion transport in via diffusion (periplasm), encoded by G_NEV03592__46__1 [NEV03592.1].
- Phosphate [cytoplasm] → Phosphate [periplasm]. Phosphate export via facillated diffusion (periplasm), encoded by G_NEV06754__46__1 [NEV06754.1].
- ATP [cytoplasm] + H2O [cytoplasm] + Thiosulfate [periplasm] → H+ [cytoplasm] + ADP [cytoplasm] + Phosphate [cytoplasm] + Thiosulfate [cytoplasm]. Thiosulfate transport via ABC system (periplasm) (EC 3.6.3.25), encoded by G_NEV05261__46__1 [NEV05261.1].
- ATP [cytoplasm] + H2O [cytoplasm] + Sulfate [periplasm] → H+ [cytoplasm] + ADP [cytoplasm] + Phosphate [cytoplasm] + Sulfate [cytoplasm]. Sulfate transport via ABC system (periplasm) (EC 3.6.3.25), encoded by G_NEV05261__46__1 [NEV05261.1].
- Acetyl-CoA + Aminomethylphosphonate → 2-N-acetamidomethylphosphonate + Coenzyme A in the cytoplasm. Aminoalkylphosphonate N-acetyltransferase, encoded by G_NEV08670__46__1 [NEV08670.1].
- 2 Fe(III)dicitrate + Nicotinamide adenine dinucleotide phosphate - reduced → H+ + 2 Fe2+ + Nicotinamide adenine dinucleotide phosphate + 4 Citrate in the cytoplasm. Ferric-dicitrate reductase via nadph, encoded by G_NEV08647__46__1 [NEV08647.1].
- H+ [periplasm] + Fe2+ [cytoplasm] → Fe2+ [periplasm] + H+ [cytoplasm]. Iron (Fe+2) transport out via proton antiport (periplasm), encoded by G_NEV06167__46__1 [NEV06167.1].
- 4 Fe2+ + 4 H+ + O2 → 2 H2O + 4 Iron (Fe3+) in the periplasm. Ferroxidase (EC 1.16.3.1), encoded by G_NEV07496__46__1 [NEV07496.1].
- ATP [cytoplasm] + H2O [cytoplasm] + Iron (Fe3+) [periplasm] → H+ [cytoplasm] + ADP [cytoplasm] + Phosphate [cytoplasm] + Iron (Fe3+) [cytoplasm]. Iron (III) transport via ABC system (periplasm to cytoplasm) (EC 3.6.3.30), no gene assigned.
- Fe2+ [periplasm] + H+ [periplasm] → H+ [cytoplasm] + Fe2+ [cytoplasm]. Iron (II) transport in via proton symport (periplasm), encoded by G_NEV03993__46__1 [NEV03993.1].
- Fe2+ [periplasm] → Fe2+ [cytoplasm]. Iron (+2) transport in via permease (no H+), encoded by G_NEV05272__46__1 [NEV05272.1].
- Nicotinamide adenine dinucleotide phosphate - reduced + 2 2-3-dihydroxybenzoylserine trimer-Fe-III → 3 H+ + 2 Fe2+ + Nicotinamide adenine dinucleotide phosphate + 2 2-3-dihydroxybenzoylserine trimer in the cytoplasm. Fe(III)-(2,3-dihydroxybenzoylserine)3 reductase via NADPH, encoded by G_NEV08647__46__1 [NEV08647.1].
- ATP [cytoplasm] + H2O [cytoplasm] + Phosphate [periplasm] → H+ [cytoplasm] + ADP [cytoplasm] + 2 Phosphate [cytoplasm]. Phosphate transport via ABC system (uptake, periplasm) (EC 3.6.3.27), encoded by G_NEV05179__46__1 [NEV05179.1] and G_NEV05177__46__1 [NEV05177.1] and G_NEV05178__46__1 [NEV05178.1] and G_NEV05180__46__1 [NEV05180.1].
- 2 H+ [periplasm] + Sodium [cytoplasm] → 2 H+ [cytoplasm] + Sodium [periplasm]. Sodium proton antiporter (H:NA is 2) (periplasm), encoded by G_NEV04382__46__1 [NEV04382.1].
- ATP [cytoplasm] + Selenate [periplasm] + H2O [cytoplasm] → H+ [cytoplasm] + ADP [cytoplasm] + Phosphate [cytoplasm] + Selenate [cytoplasm]. Selenatenate transport via ABC system (periplasm), encoded by G_NEV09154__46__1 [NEV09154.1] or G_NEV09155__46__1 [NEV09155.1].
- Hydrogen cyanide + Thiosulfate → Thiocyanate + H+ + Sulfite in the periplasm. Cyanide sulfurtransferase (periplasmic) (EC 2.8.1.1), encoded by G_NEV06750__46__1 [NEV06750.1] or G_NEV04330__46__1 [NEV04330.1].
- ATP [cytoplasm] + H2O [cytoplasm] + Fe(III)hydroxamate [periplasm] → H+ [cytoplasm] + ADP [cytoplasm] + Phosphate [cytoplasm] + Fe(III)hydroxamate [cytoplasm]. Ferric-dicitrate transport via ABC system (periplasm), encoded by G_NEV05840__46__1 [NEV05840.1] and G_NEV04308__46__1 [NEV04308.1].
- ATP [cytoplasm] + H2O [cytoplasm] + Fe(III)dicitrate [periplasm] → H+ [cytoplasm] + ADP [cytoplasm] + Phosphate [cytoplasm] + Iron (Fe3+) [cytoplasm] + 2 Citrate [cytoplasm]. Iron transport from ferric-dicitrate via ABC system (periplasm), encoded by G_NEV04308__46__1 [NEV04308.1] and G_NEV05840__46__1 [NEV05840.1].
- H+ [periplasm] + Calcium [cytoplasm] → Calcium [periplasm] + H+ [cytoplasm]. Calcium (Ca+2) transport out via proton antiport (periplasm), encoded by G_NEV08548__46__1 [NEV08548.1].
- H+ [periplasm] + Sodium [cytoplasm] → H+ [cytoplasm] + Sodium [periplasm]. Sodium transport out via proton antiport (cytoplasm to periplasm), encoded by G_NEV08548__46__1 [NEV08548.1].
- H+ [extracellular] + Silver [cytoplasm] → Silver [extracellular] + H+ [cytoplasm]. Silver transport out via proton antiport, encoded by G_NEV09283__46__1 [NEV09283.1] and G_NEV07042__46__1 [NEV07042.1] and G_NEV06112__46__1 [NEV06112.1].
- O2 + Reduced FMN + Methanesulfonate → H+ + Formaldehyde + Sulfite + H2O + FMN in the cytoplasm. FMNH2-dependent monooxygenase (methanesulfonate) (EC 1.14.14.34, 1.14.14.5), encoded by G_NEV08580__46__1 [NEV08580.1].
- O2 + Sulfoacetate + Reduced FMN → H+ + Sulfite + Glyoxylate + H2O + FMN in the cytoplasm. FMNH2-dependent monooxygenase (sulfoacetate), encoded by G_NEV08580__46__1 [NEV08580.1].
- O2 + Butanesulfonate + Reduced FMN → Butanal + H+ + Sulfite + H2O + FMN in the cytoplasm. FMNH2-dependent monooxygenase (butanesulfonate) (EC 1.14.14.5), encoded by G_NEV08580__46__1 [NEV08580.1].
- O2 + Reduced FMN + Ethanesulfonate → H+ + Sulfite + H2O + FMN + Acetaldehyde in the cytoplasm. FMNH2-dependent monooxygenase (ethanesulfonate), encoded by G_NEV08580__46__1 [NEV08580.1].
- O2 + Isethionic acid + Reduced FMN → H+ + Sulfite + H2O + FMN + Glycolaldehyde in the cytoplasm. FMNH2-dependent monooxygenase (EC 1.14.14.5), encoded by G_NEV08580__46__1 [NEV08580.1].
- ATP [cytoplasm] + H2O [cytoplasm] + Fe-enterobactin [periplasm] → H+ [cytoplasm] + ADP [cytoplasm] + Phosphate [cytoplasm] + Fe-enterobactin [cytoplasm]. Fe-enterobactin transport via ABC system (periplasm) (EC 3.6.3.34), encoded by G_NEV04307__46__1 [NEV04307.1].
- Nicotinamide adenine dinucleotide phosphate - reduced + 2 Fe-enterobactin → H+ + 2 Fe2+ + Nicotinamide adenine dinucleotide phosphate + 2 Enterochelin in the cytoplasm. Fe-enterobactin reduction via nadph, encoded by G_NEV08647__46__1 [NEV08647.1].
- H+ [periplasm] + Mercury charged 2 [cytoplasm] → H+ [cytoplasm] + Mercury charged 2 [periplasm]. Mercury (Hg+2) transport out via proton antiport (periplasm), encoded by G_NEV06167__46__1 [NEV06167.1].
- Mercury charged 2 [cytoplasm] + ATP [cytoplasm] + H2O [cytoplasm] → H+ [cytoplasm] + ADP [cytoplasm] + Phosphate [cytoplasm] + Mercury charged 2 [periplasm]. Mercury (Hg+2) ABC transporter (periplasm), encoded by G_NEV07321__46__1 [NEV07321.1].
- ATP [cytoplasm] + H2O [cytoplasm] + Cu+ [cytoplasm] → H+ [cytoplasm] + ADP [cytoplasm] + Phosphate [cytoplasm] + Cu+ [periplasm]. Copper (Cu +1) ABC transporter (periplasm) (EC 3.6.3.54), encoded by G_NEV07321__46__1 [NEV07321.1].
- H+ [periplasm] + Potassium [periplasm] → H+ [cytoplasm] + Potassium [cytoplasm]. Potassium transport in via proton symport (periplasm), encoded by G_NEV04756__46__1 [NEV04756.1] or G_NEV04757__46__1 [NEV04757.1].
- H+ [periplasm] + Potassium [cytoplasm] → H+ [cytoplasm] + Potassium [periplasm]. Potassium transport out via proton antiport (periplasm), encoded by G_NEV08548__46__1 [NEV08548.1] or G_NEV04291__46__1 [NEV04291.1].
- ATP [cytoplasm] + H2O [cytoplasm] + Potassium [periplasm] → H+ [cytoplasm] + ADP [cytoplasm] + Phosphate [cytoplasm] + Potassium [cytoplasm]. Potassium ABC transporter (periplasm) (EC 3.6.3.10, 3.6.3.12), encoded by G_NEV04650__46__1 [NEV04650.1] and G_NEV04649__46__1 [NEV04649.1] and (G_NEV04648__46__1 [NEV04648.1] or G_NEV04648__46__1 [NEV04648.1]).
- ATP [cytoplasm] + Nickel [periplasm] + H2O [cytoplasm] → H+ [cytoplasm] + Nickel [cytoplasm] + ADP [cytoplasm] + Phosphate [cytoplasm]. Nickel transport via ABC system (uptake, periplasm) (EC 3.6.3.24), encoded by (G_NEV07197__46__1 [NEV07197.1] and G_NEV05103__46__1 [NEV05103.1] and G_NEV08112__46__1 [NEV08112.1] and G_NEV07644__46__1 [NEV07644.1] and G_NEV06282__46__1 [NEV06282.1]) or G_NEV04930__46__1 [NEV04930.1].
- Nickel [cytoplasm] + ATP [cytoplasm] + H2O [cytoplasm] → H+ [cytoplasm] + ADP [cytoplasm] + Phosphate [cytoplasm] + Nickel [periplasm]. Nickle (Ni+2) ABC transporter (periplasm) (EC 3.6.3.24), encoded by G_NEV07321__46__1 [NEV07321.1].
- Nickel [periplasm] → Nickel [cytoplasm]. Nickel (+2) transport in via permease (no H+), encoded by G_NEV08871__46__1 [NEV08871.1].
- Nickel [cytoplasm] + H+ [periplasm] → H+ [cytoplasm] + Nickel [periplasm]. Nickle (Ni+2) transport out via proton antiport (periplasm), encoded by G_NEV06167__46__1 [NEV06167.1] or G_NEV05226__46__1 [NEV05226.1].
- ATP [cytoplasm] + Copper [cytoplasm] + H2O [cytoplasm] → Copper [periplasm] + H+ [cytoplasm] + ADP [cytoplasm] + Phosphate [cytoplasm]. Copper (Cu+2) ABC transporter (periplasm) (EC 3.6.3.4), encoded by G_NEV07321__46__1 [NEV07321.1] or G_NEV08159__46__1 [NEV08159.1] or G_NEV07583__46__1 [NEV07583.1] or G_NEV07023__46__1 [NEV07023.1].
- Copper [periplasm] → Copper [cytoplasm]. Copper transport in via permease (no H+), encoded by G_NEV05272__46__1 [NEV05272.1].
- Cadmium [cytoplasm] + ATP [cytoplasm] + H2O [cytoplasm] → H+ [cytoplasm] + Cadmium [periplasm] + ADP [cytoplasm] + Phosphate [cytoplasm]. Cadmium (Cd+2) ABC transporter (periplasm) (EC 3.6.3.46, 3.6.3.3), encoded by G_NEV08159__46__1 [NEV08159.1] or G_NEV07321__46__1 [NEV07321.1].
- Cadmium [periplasm] → Cadmium [cytoplasm]. Cadmium (+2) transport in via permease (no H+), encoded by G_NEV05272__46__1 [NEV05272.1].
- Cadmium [cytoplasm] + H+ [periplasm] → H+ [cytoplasm] + Cadmium [periplasm]. Cadmium (Cd+2) transport out via proton antiport (periplasm), encoded by G_NEV05226__46__1 [NEV05226.1].
- Zinc [periplasm] → Zinc [cytoplasm]. Zinc transport in via permease (no H+), encoded by G_NEV05272__46__1 [NEV05272.1].
- H+ [periplasm] + Zinc [cytoplasm] → H+ [cytoplasm] + Zinc [periplasm]. Zinc (Zn+2) transport out via proton antiport (periplasm), encoded by G_NEV05226__46__1 [NEV05226.1].
- Zinc [periplasm] + ATP [cytoplasm] + H2O [cytoplasm] → H+ [cytoplasm] + ADP [cytoplasm] + Phosphate [cytoplasm] + Zinc [cytoplasm]. Zinc (Zn+2) transport via ABC system (periplasm) (EC 3.6.3.5), encoded by G_NEV04428__46__1 [NEV04428.1] and G_NEV04427__46__1 [NEV04427.1] and G_NEV04429__46__1 [NEV04429.1].
- Zinc [cytoplasm] + ATP [cytoplasm] + H2O [cytoplasm] → H+ [cytoplasm] + ADP [cytoplasm] + Phosphate [cytoplasm] + Zinc [periplasm]. Zinc (Zn+2) ABC transporter, efflux (periplasm) (EC 3.6.3.5), encoded by G_NEV07321__46__1 [NEV07321.1].
- Co2+ [periplasm] → Co2+ [cytoplasm]. Cobalt transport in via permease (no H+), encoded by G_NEV08871__46__1 [NEV08871.1].
- H+ [periplasm] + Co2+ [cytoplasm] → H+ [cytoplasm] + Co2+ [periplasm]. Cobalt (Co+2) transport out via proton antiport (periplasm), encoded by G_NEV05226__46__1 [NEV05226.1].
- ATP [cytoplasm] + Co2+ [cytoplasm] + H2O [cytoplasm] → H+ [cytoplasm] + ADP [cytoplasm] + Phosphate [cytoplasm] + Co2+ [periplasm]. Cobalt (Co+2) ABC transporter (periplasm), encoded by G_NEV07321__46__1 [NEV07321.1].
- Manganese [periplasm] → Manganese [cytoplasm]. Manganese transport in via permease (no H+), encoded by G_NEV05272__46__1 [NEV05272.1].
- Manganese [cytoplasm] + H+ [periplasm] → H+ [cytoplasm] + Manganese [periplasm]. Manganese (Mn+2) transport out via proton antiport (periplasm), encoded by G_NEV05226__46__1 [NEV05226.1].

Genes: G_NEV04756__46__1, G_NEV04757__46__1, G_NEV09167__46__1, G_NEV07496__46__1, G_NEV03993__46__1, G_NEV05119__46__1, G_NEV06830__46__1, G_NEV06829__46__1, G_NEV08778__46__1, G_NEV08777__46__1, G_NEV08776__46__1, G_NEV07197__46__1, G_NEV05103__46__1, G_NEV08112__46__1, G_NEV07644__46__1, G_NEV06282__46__1, G_NEV04930__46__1, G_NEV07321__46__1, G_NEV08159__46__1, G_NEV07583__46__1, G_NEV07023__46__1, G_NEV08548__46__1, G_NEV04291__46__1, G_NEV05272__46__1, G_NEV08871__46__1, G_NEV05419__46__1, G_NEV03592__46__1, G_NEV08385__46__1, G_NEV06754__46__1, G_NEV05261__46__1, G_NEV08670__46__1, G_NEV08647__46__1, G_NEV05179__46__1, G_NEV05177__46__1, G_NEV05178__46__1, G_NEV05180__46__1, G_NEV04650__46__1, G_NEV04649__46__1, G_NEV04648__46__1, G_NEV04382__46__1, G_NEV09154__46__1, G_NEV09155__46__1, G_NEV06750__46__1, G_NEV04330__46__1, G_NEV05840__46__1, G_NEV04308__46__1, G_NEV05226__46__1, G_NEV04428__46__1, G_NEV04427__46__1, G_NEV04429__46__1, G_NEV09283__46__1, G_NEV07042__46__1, G_NEV06112__46__1, G_NEV08580__46__1, G_NEV04307__46__1, G_NEV06167__46__1